ROS detoxification in Staphylococcus aureus subsp aureus 103564
Subsystem of AGORA2 Staphylococcus aureus subsp aureus 103564, a genome-scale metabolic model of Staphylococcus aureus subsp aureus 103564, version 2.01. It holds 3 reactions and 8 genes.

- 2 H+ + 2 superoxide => Hydrogen peroxide + O2 in the cytosol. Superoxide Dismutase (EC 1.15.1.1), encoded by (S103564_RS09555 or S103564_RS12115) or (S103564_RS12115 or S103564_RS09555). KEGG R00275; MetaNetX MNXR104498.
- Hydrogen peroxide + Reduced thioredoxin => 2 H2O + Oxidized thioredoxin in the cytosol. hydrogen peroxide reductase (thioredoxin) (EC 1.11.1.7), encoded by S103564_RS15395 or S103564_RS16555 or S103564_RS09330 or S103564_RS12680 or S103564_RS12710. MetaNetX MNXR84323.
- 2 Hydrogen peroxide => 2 H2O + O2 in the cytosol. Hydrogen-Peroxide:Hydrogen-Peroxide Oxidoreductase Ec:1.11.1.6, encoded by S103564_RS15005. MetaNetX MNXR1045.